Citrate cycle (TCA cycle) in Parabacteroides sp. D13
Subsystem of . (ModelSEED/MicrobiomeNotebooks), a genome-scale metabolic model of Parabacteroides sp. D13. It holds 9 reactions and 15 genes.
The model file names no subsystems; reactions are grouped by the subsystem or pathway that their identifiers have in BiGG, VMH, KEGG or MetaCyc, so a group may be only a fragment of its pathway.

1. Pyruvate:carbon-dioxide ligase (ADP-forming), EC 6.4.1.1
   ATP + Pyruvate + H2CO3 <=> ADP + Phosphate + Oxaloacetate + H+  (cytosol)
   Genes: LOJHAC_04615 or LOJHAC_05590

2. (S)-malate:NAD+ oxidoreductase, EC 1.1.1.299, 1.1.1.37
   NAD + L-Malate <=> NADH + Oxaloacetate + H+  (cytosol)
   Genes: LOJHAC_04340 or LOJHAC_11575

3. acetyl-CoA:oxaloacetate C-acetyltransferase (thioester-hydrolysing), EC 2.3.3.1, 2.3.3.16, 2.3.3.3
   H2O + Acetyl-CoA + Oxaloacetate => CoA + H+ + Citrate  (cytosol)
   Genes: LOJHAC_02645

4. citrate hydro-lyase (cis-aconitate-forming), EC 4.2.1.3, 4.2.1.4
   Citrate <=> H2O + cis-Aconitate  (cytosol)
   Genes: LOJHAC_02655

5. isocitrate hydro-lyase (cis-aconitate-forming), EC 4.2.1.3
   Isocitrate <=> H2O + cis-Aconitate  (cytosol)
   Genes: LOJHAC_02655

6. (S)-malate hydro-lyase (fumarate-forming), EC 4.2.1.2
   L-Malate <=> H2O + Fumarate  (cytosol)
   Genes: LOJHAC_16840 or LOJHAC_05485

7. Isocitrate:NADP+ oxidoreductase (decarboxylating), EC 1.1.1.42
   NADP + Isocitrate <=> NADPH + H+ + Oxalosuccinate  (cytosol)
   Genes: LOJHAC_02650

8. oxalosuccinate carboxy-lyase (2-oxoglutarate-forming), EC 1.1.1.42, 4.1.1.-
   H+ + Oxalosuccinate => CO2 + 2-Oxoglutarate  (cytosol)
   Genes: LOJHAC_02650

9. 2-oxoglutarate:ferredoxin oxidoreductase (decarboxylating), EC 1.2.7.3
   CoA + 2-Oxoglutarate + 2 Oxidizedferredoxin => CO2 + H+ + Succinyl-CoA + 2 Reducedferredoxin  (cytosol)
   Genes: (LOJHAC_08530 or LOJHAC_17065) and (LOJHAC_08540 or LOJHAC_17060) and (LOJHAC_08545 or LOJHAC_17065) and LOJHAC_08525